Pyrimidine catabolism in Leptotrichia hofstadii F0254
Subsystem of AGORA2 Leptotrichia hofstadii F0254, a genome-scale metabolic model of Leptotrichia hofstadii F0254, version 2.01. It holds 11 reactions and 6 genes.
Reactions are grouped by the subsystem they have in other AGORA2 strains.

reaction | equation | compartment | EC | gene rule | PMID
DCMP Deaminase | dCMP + H2O + H+ <=> dUMP + Ammonium | cytoplasm | 3.5.4.12 | GCWU000323_RS05230 | -
5-Nucleotidase (dUMP) | dUMP + H2O => Deoxyuridine + phosphate | cytoplasm | 3.1.3.5, 3.1.3.89 | GCWU000323_RS10230 or GCWU000323_RS10150 | -
5-Nucleotidase (dCMP) | dCMP + H2O => Deoxycytidine + phosphate | cytoplasm | 3.1.3.5, 3.1.3.89 | GCWU000323_RS10230 or GCWU000323_RS10150 | -
Deoxycytidine Deaminase | Deoxycytidine + H2O + H+ => Deoxyuridine + Ammonium | cytoplasm | 3.5.4.5 | GCWU000323_RS02965 | -
5-Nucleotidase (CMP) | CMP + H2O => Cytidine + phosphate | cytoplasm | 3.1.3.5, 3.1.3.91 | GCWU000323_RS10150 or GCWU000323_RS10230 | -
Cytidine Deaminase | Cytidine + H2O + H+ => Ammonium + Uridine | cytoplasm | 3.5.4.5 | GCWU000323_RS02965 | -
Pyrimidine-Nucleoside Phosphorylase (Uracil) | phosphate + Uridine <=> alpha-D-Ribose 1-phosphate + uracil | cytoplasm | 2.4.2.2, 2.4.2.3 | GCWU000323_RS01850 | -
pyrimidine nucleoside phosphorylase cytosine | cytosine + alpha-D-Ribose 1-phosphate <=> Cytidine + phosphate | cytoplasm | 2.4.2.2 | GCWU000323_RS01850 | -
5-Nucleotidase (dTMP) | dTMP + H2O => phosphate + Thymidine | cytoplasm | 3.1.3.35, 3.1.3.5, 3.1.3.89 | GCWU000323_RS10230 or GCWU000323_RS10150 | -
P1,P4-Bis(5-nucleosyl)-tetraphosphate nucleotidohydrolase | H2O + P1,P4-Bis(5-uridyl) tetraphosphate; UppppU <=> 2 H+ + UMP + UTP | cytoplasm | 3.6.1.17 | GCWU000323_RS03930 | -
5-Nucleotidase (UMP) | H2O + UMP => phosphate + Uridine | cytoplasm | 3.1.3.5 | GCWU000323_RS10230 or GCWU000323_RS10150 | -